One subsystem of AGORA2 Lactobacillus gasseri 202 4, a genome-scale metabolic model of Lactobacillus gasseri 202 4, version 2.01: 5 reactions and 5 genes.
Reactions are grouped by the subsystem they have in other AGORA2 strains.

reaction | equation | compartment | EC | gene rule | PMID
Arginase | L-arginine + Water => Ornithine + Urea | cytoplasm | 3.5.3.1 | - | -
L Citrulline N5 carbamoyldihydrolase | L-citrulline + Water + 2 proton <=> Carbon dioxide + Ammonium + Ornithine | cytoplasm | - | HMPREF0890_RS08875 or HMPREF0890_RS02290 or WP_003653062.1 | -
Ornithine Decarboxylase | proton + Ornithine => Carbon dioxide + Putrescine | cytoplasm | 4.1.1.17 | WP_003650556.1 or HMPREF0890_RS01270 | -
Spermidine Synthase | S-Adenosylmethioninamine + Putrescine => 5-Methylthioadenosine + proton + Spermidine | cytoplasm | 2.5.1.16 | - | -
L-Glutamate 5-Semialdehyde Dehydratase (Spontaneous) | L-Glutamate 5-semialdehyde => 1-Pyrroline-5-carboxylate + Water + proton | cytoplasm | - | - | -

Genes: HMPREF0890_RS08875, HMPREF0890_RS02290, WP_003653062.1, WP_003650556.1, HMPREF0890_RS01270

Subsystem: Urea cycle